Histidine metabolism in an organism or community that the file does not name
Subsystem of bin60.mdl (vicru93/Community-scale-metabolic-modelling-in-AD), a genome-scale metabolic model of an organism or community that the file does not name. It holds 14 reactions and 11 genes.
The model file names no subsystems; reactions are grouped by the subsystem or pathway that their identifiers have in BiGG, VMH, KEGG or MetaCyc, so a group may be only a fragment of its pathway.

1. 5-Amino-2-oxopentanoate:2-oxoglutarate aminotransferase (rxn02320_c0), EC 2.6.1.9
   2-Oxoglutarate + L-histidinol-phosphate ⇌ L-Glutamate + imidazole acetol-phosphate  (cytosol)
   Genes: bin60.fa_assembly.RAST.CDS.470 and bin60.fa_assembly.RAST.CDS.470_mRNA

2. 5-Formiminotetrahydrofolate:L-glutamate N-formiminotransferase (rxn01641_c0), EC 2.1.2.5
   L-Glutamate + 5-Formiminotetrahydrofolate ⇌ Tetrahydrofolate + N-Formimino-L-glutamate  (cytosol)
   Genes: bin60.fa_assembly.RAST.CDS.126 or bin60.fa_assembly.RAST.CDS.126

3. L-Histidinol-phosphate phosphohydrolase (rxn02160_c0), EC 3.1.3.15
   H2O + L-histidinol-phosphate → Phosphate + L-Histidinol  (cytosol)
   Genes: bin60.fa_assembly.RAST.CDS.1126_mRNA and bin60.fa_assembly.RAST.CDS.1126

4. L-Histidinol:NAD+ oxidoreductase (rxn02159_c0), EC 1.1.1.23
   NAD + L-Histidinol → L-Histidinal + NADH + H+  (cytosol)

5. L-Histidinal:NAD+ oxidoreductase (rxn00863_c0), EC 1.1.1.23
   H2O + NAD + L-Histidinal → NADH + 2 H+ + L-Histidine  (cytosol)

6. L-histidine ammonia-lyase (urocanate-forming) (rxn00867_c0), EC 4.3.1.3
   L-Histidine → NH3 + Urocanate  (cytosol)
   Genes: bin60.fa_assembly.RAST.CDS.1242_mRNA and bin60.fa_assembly.RAST.CDS.1242

7. 4,5-Dihydro-4-oxo-5-imidazolepropanoate hydro-lyase (rxn02085_c0), EC 4.2.1.49
   H+ + 4-Imidazolone-5-propanoate ⇌ H2O + Urocanate  (cytosol)
   Genes: bin60.fa_assembly.RAST.CDS.464_mRNA and bin60.fa_assembly.RAST.CDS.464

8. 4-imidazolone-5-propanoate amidohydrolase (rxn01642_c0), EC 3.5.2.7
   H2O + H+ + 4-Imidazolone-5-propanoate → N-Formimino-L-glutamate  (cytosol)
   Genes: bin60.fa_assembly.RAST.CDS.1241_mRNA and bin60.fa_assembly.RAST.CDS.1241

9. 1-(5-phospho-D-ribosyl)-ATP:diphosphate phospho-alpha-D-ribosyl-transferase (rxn00789_c0), EC 2.4.2.17
   ATP + PRPP → Phosphoribosyl-ATP + PPi + H+  (cytosol)

10. Phosphoribosyl-ATP pyrophosphohydrolase (rxn02834_c0), EC 3.6.1.31
   H2O + Phosphoribosyl-ATP → PPi + 2 H+ + Phosphoribosyl-AMP  (cytosol)

11. 1-(5-phospho-D-ribosyl)-AMP 1,6-hydrolase (rxn02835_c0), EC 3.5.4.19
   Phosphoribosyl-AMP + H2O → phosphoribosylformiminoaicar-phosphate  (cytosol)

12. N-(5'-Phospho-D-ribosylformimino)-5-amino-1- (5''-phospho-D-ribosyl)-4-imidazolecarboxamide ketol-isomerase (rxn03175_c0), EC 5.3.1.16
   H+ + phosphoribosylformiminoaicar-phosphate → phosphoribulosylformimino-AICAR-phosphate  (cytosol)

13. Imidazole-glycerol-3-phosphate synthase (rxn03135_c0), EC 2.4.2.-, 4.1.3.-, 4.3.2.10
   L-Glutamine + phosphoribulosylformimino-AICAR-phosphate → D-erythro-imidazol-glycerol-phosphate + L-Glutamate + 2 H+ + AICAR  (cytosol)

14. D-erythro-1-(Imidazol-4-yl)glycerol 3-phosphate hydro-lyase (rxn02473_c0), EC 4.2.1.19
   D-erythro-imidazol-glycerol-phosphate → H2O + imidazole acetol-phosphate  (cytosol)

Genes: bin60.fa_assembly.RAST.CDS.470, bin60.fa_assembly.RAST.CDS.470_mRNA, bin60.fa_assembly.RAST.CDS.1242_mRNA, bin60.fa_assembly.RAST.CDS.1242, bin60.fa_assembly.RAST.CDS.1126_mRNA, bin60.fa_assembly.RAST.CDS.1126, bin60.fa_assembly.RAST.CDS.1241_mRNA, bin60.fa_assembly.RAST.CDS.1241, bin60.fa_assembly.RAST.CDS.464_mRNA, bin60.fa_assembly.RAST.CDS.464, bin60.fa_assembly.RAST.CDS.126